glycerophospholipid metabolism in Caenorhabditis elegans
Subsystem of mergedModel (LewisLabUCSD/celegans_reconciliation), a genome-scale metabolic model of Caenorhabditis elegans. It holds 45 reactions and 45 genes.

- ATP + 1-monoacylglycerol → H+ + ADP + 1-acyl-sn-glycerol-3-phosphate in the nucleus. acylglycerol kinase, encoded by F52C9.3. Synonyms: monoacylglycerol kinase, monoacylglycerol kinase (phosphorylating), ,sn,-2-monoacylglycerol kinase, MGK, monoglyceride                          kinase, monoglyceride phosphokinase
proteins: F52C9.3
citations:
- ATP + 1-monoacylglycerol → H+ + ADP + 1-acyl-sn-glycerol-3-phosphate in the mitochondrion. acylglycerol kinase, encoded by F52C9.3. Synonyms: monoacylglycerol kinase, monoacylglycerol kinase (phosphorylating), ,sn,-2-monoacylglycerol kinase, MGK, monoglyceride                          kinase, monoglyceride phosphokinase
proteins: F52C9.3
citations:
- R total Coenzyme A + 1-acyl-sn-glycerol-3-phosphate → CoA + 1,2-diacyl-sn-glycerol-3-phosphate in the mitochondrion. RXN 1623 m, encoded by acl-9. Synonyms: none
proteins: ZK40.1
citations:
- ATP + 1-monoacylglycerol → H+ + ADP + 1-acyl-sn-glycerol-3-phosphate in the cytosol. acylglycerol kinase, encoded by F52C9.3. Synonyms: monoacylglycerol kinase, monoacylglycerol kinase (phosphorylating), ,sn,-2-monoacylglycerol kinase, MGK, monoglyceride                          kinase, monoglyceride phosphokinase
proteins: F52C9.3
citations:
- R total Coenzyme A + 1-acyl-sn-glycerol-3-phosphate → CoA + 1,2-diacyl-sn-glycerol-3-phosphate in the cytosol. RXN 1623 c, encoded by (acl-9) or (acl-8) or (mboa-3) or (acl-1) or (acl-2). Synonyms: none
proteins: ZK40.1, T05H4.1, C54G7.2, F59F4.4, T06E8.1
citations:
- ATP + 1,2-diacylglycerol ⇌ ADP + 1,2-diacyl-sn-glycerol-3-phosphate in the cytosol. Diacylglycerol kinase, encoded by (dgk-2) or (dgk-1) or (dgk-3) or (dgk-5). Synonyms: DGK, Diglyceride kinase
proteins: MONOMER909-779, MONOMER909-948, F54G8.2, K06A1.6
citations:
- H2O + 1,2-diacyl-sn-glycerol-3-phosphate → Phosphate + 1,2-diacylglycerol in the cytosol. Phosphatidate phosphatase, encoded by plpp-1.1. Synonyms: none
proteins: MONOMER909-3856
citations:
- CDPcholine + 1,2-diacylglycerol → H+ + CMP + Phosphatidylcholine in the cytosol. diacylglycerol cholinephosphotransferase, no gene assigned. Synonyms: phosphorylcholine-glyceride transferase, alkylacylglycerol cholinephosphotransferase, 1-alkyl-2-acetylglycerol                              cholinephosphotransferase, cholinephosphotransferase, CPT, alkylacylglycerol choline phosphotransferase, diacylglycerol choline                              phosphotransferase, 1-alkyl-2-acetyl-,m,-glycerol:CDPcholine choline phosphotransferase, CDP-choline diglyceride phosphotransferase,                              cytidine diphosphocholine glyceride transferase, cytidine diphosphorylcholine diglyceride transferase, phosphocholine              
- L-serine + Phosphatidylcholine → Choline + Phosphatidylserine in the cytosol. phosphatidylcholine-serine O-phosphatidyltransferase, encoded by pssy-1. Synonyms: none
proteins: ZC506.3
citations:
- Choline + CDP-diacylglycerol → H+ + CMP + Phosphatidylcholine in the cytosol. phosphatidylcholine synthase, no gene assigned. Synonyms: CDP-diglyceride-choline ,O,-phosphatidyltransferase
citations:
- Acetylcholine + H2O ⇌ Choline + H+ + Acetate in the cytosol. Acetylcholinesterase, encoded by (ace-1) or (ace-3) or (ace-2) or (ace-4). Synonyms: Cholinesterase, Choline esterase I, True cholinesterase
proteins: W09B12.1, Y48B6A.8, Y44E3A.2
citations:
- Choline + Acetyl-CoA ⇌ Acetylcholine + CoA in the cytosol. choline O-acetyltransferase (EC 2.3.1.6), encoded by (unc-17) or (cha-1). Synonyms: choline acetylase, choline acetyltransferase
proteins: ZC416.8
citations:
- Choline + ATP → Choline phosphate + H+ + ADP in the cytosol. choline kinase (EC 2.7.1.32), encoded by (cka-1 or cka-2 or ckb-1 or ckb-2 or ckb-3) or ckb-4. Synonyms: choline kinase (phosphorylating), choline phosphokinase, choline-ethanolamine kinase
proteins: F22F7.5, B0285.9, C28D4.2, C52B9.1
citations:
- H2O + Choline phosphate → Choline + Phosphate in the cytosol. phosphoethanolamine/phosphocholine phosphatase (EC 3.1.3.75), no gene assigned. Synonyms: PHOSPHO1, 3X11A
citations:
- Choline phosphate + H+ + CTP → Diphosphate + CDPcholine in the cytosol. choline-phosphate cytidylyltransferase (EC 2.7.7.15), encoded by F28A10.10 or pcyt-1. Synonyms: phosphorylcholine transferase, CDP-choline pyrophosphorylase, CDP-choline synthetase, choline phosphate cytidylyltransferase,                              CTP-phosphocholine cytidylyltransferase, CTP:phosphorylcholine cytidylyltransferase, cytidine diphosphocholine pyrophosphorylase,                          phosphocholine cytidylyltransferase, phosphorylcholine cytidylyltransferase, phosphorylcholine:CTP cytidylyltransferase
proteins: F08C6.2
citations:
- H+ + Phosphatidylserine → CO2 + Phosphatidylethanolamine in the cytosol. phosphatidylserine decarboxylase, encoded by psd-1. Synonyms: PS decarboxylase, phosphatidyl-L-serine carboxy-lyase
proteins: MONOMER909-2791
citations:
- CDPethanolamine + 1,2-diacylglycerol → H+ + CMP + Phosphatidylethanolamine in the cytosol. ethanolaminephosphotransferase, encoded by cept-1. Synonyms: EPT, diacylglycerol ethanolaminephosphotransferase, CDPethanolamine diglyceride phosphotransferase,                          phosphorylethanolamine-glyceride transferase, CDP-ethanolamine:1,2-diacylglycerol ethanolaminephosphotransferase
proteins: F22E10.5
citations:
- R total Coenzyme A + 1,2-diacylglycerol → CoA + triacylglycerol in the cytosol. Diacylglycerol O-acyltransferase, encoded by (mboa-2) or (K07B1.4). Synonyms: Diglyceride acyltransferase
proteins: H19N07.4, MONOMER909-1398
citations:
- CTP + 1,2-diacyl-sn-glycerol-3-phosphate → Diphosphate + CDP-diacylglycerol in the cytosol. phosphatidate cytidylyltransferase, encoded by cdgs-1. Synonyms: CDP-diglyceride synthetase, CDP-diacylglycerol synthase, CDP-diglyceride diphosphorylase, CDP-diglyceride                          pyrophosphorylase
proteins: C33H5.18
citations:
- Glycerol 3-phosphate + CDP-diacylglycerol → H+ + CMP + phosphatidyl glycerol phosphate in the cytosol. CDP-diacylglycerol--glycerol-3-phosphate 3-phosphatidyltransferase, encoded by pgs-1. Synonyms: 3-phosphatidyl-1'-glycerol-3'-phosphate synthase, Glycerophosphate phosphatidyltransferase, Phosphatidylglycerophosphate                          synthase
proteins: Y48G1C.4
citations:
- H2O + phosphatidyl glycerol phosphate → Phosphate + L-1-phosphatidyl-glycerol in the cytosol. Phosphatidylglycerophosphatase, no gene assigned. Synonyms: none
citations:
- CDP-diacylglycerol + L-1-phosphatidyl-glycerol → CMP + Cardiolipin in the cytosol. CDP-diacylglycerol:phosphatidylglycerol 3-phosphatidyltransferase, encoded by crls-1. Synonyms: none
proteins: F23H11.9
citations:
- CDP-diacylglycerol [cytosol] → CDP-diacylglycerol [mitochondrion]. cdp-diacylglycerol transport to mitochndria, no gene assigned. Citations: none
- Glycerol 3-phosphate + CDP-diacylglycerol → H+ + CMP + phosphatidyl glycerol phosphate in the mitochondrion. CDP-diacylglycerol--glycerol-3-phosphate 3-phosphatidyltransferase, encoded by pgs-1. Synonyms: 3-phosphatidyl-1'-glycerol-3'-phosphate synthase, Glycerophosphate phosphatidyltransferase, Phosphatidylglycerophosphate                          synthase
proteins: Y48G1C.4
citations:
- H2O + phosphatidyl glycerol phosphate → Phosphate + L-1-phosphatidyl-glycerol in the mitochondrion. Phosphatidylglycerophosphatase, no gene assigned. Synonyms: none
citations:
- CDP-diacylglycerol + L-1-phosphatidyl-glycerol → CMP + Cardiolipin in the mitochondrion. CDP-diacylglycerol:phosphatidylglycerol 3-phosphatidyltransferase, encoded by crls-1. Synonyms: none
proteins: F23H11.9
citations:
- N-methylethanolamine phosphate + S-Adenosyl-L-methionine → N-dimethylethanolamine phosphate + H+ + S-Adenosyl-L-homocysteine in the cytosol. RXN 5642 c, encoded by pmt-2. Synonyms: none
proteins: F54D11.1
citations:
- N-dimethylethanolamine phosphate + S-Adenosyl-L-methionine → Choline phosphate + H+ + S-Adenosyl-L-homocysteine in the cytosol. RXN 5643 c, encoded by pmt-2. Synonyms: none
proteins: F54D11.1
citations:
- N-methylethanolamine phosphate + S-Adenosyl-L-methionine → N-dimethylethanolamine phosphate + H+ + S-Adenosyl-L-homocysteine in the mitochondrion. RXN 5642 m, encoded by pmt-2. Synonyms: none
proteins: F54D11.1
citations:
- N-dimethylethanolamine phosphate + S-Adenosyl-L-methionine → Choline phosphate + H+ + S-Adenosyl-L-homocysteine in the mitochondrion. RXN 5643 m, encoded by pmt-2. Synonyms: none
proteins: F54D11.1
citations:
- Dihydroxyacetone phosphate + R total Coenzyme A ⇌ CoA + 1-Acyl-glycerone 3-phosphate in the mitochondrion. Glycerone-phosphate O-acyltransferase, encoded by acl-7. Synonyms: Dihydroxyacetone phosphate acyltransferase
proteins: Y46G5A.21
citations:
- Glycerol 3-phosphate + R total Coenzyme A → CoA + 1-acyl-sn-glycerol-3-phosphate in the cytosol. glycerol-3-phosphate O-acyltransferase, encoded by (acl-5) or (acl-4) or (acl-6). Synonyms: alpha-glycerophosphate acyltransferase, 3-glycerophosphate acyltransferase, ACP:sn-glycerol-3-phosphate acyltransferase,                          glycerol 3-phosphate acyltransferase, glycerol phosphate acyltransferase
proteins: MONOMER909-362, MONOMER909-911, MONOMER909-1588
citations:
- Choline + Acetyl-CoA ⇌ Acetylcholine + CoA in the nucleus. choline O-acetyltransferase (EC 2.3.1.6), encoded by unc-17. Synonyms: choline acetylase, choline acetyltransferase
proteins: ZC416.8
citations:
- Dihydroxyacetone phosphate + R total Coenzyme A ⇌ CoA + 1-Acyl-glycerone 3-phosphate in the cytosol. Glycerone-phosphate O-acyltransferase, encoded by acl-7. Synonyms: Dihydroxyacetone phosphate acyltransferase
proteins: Y46G5A.21
citations:
- 1-Acyl-glycerone 3-phosphate + long-chain alcohol ⇌ 1-Alkyl-sn-glycerol 3-phosphate + long chain carboxylate in the cytosol. Alkylglycerone-phosphate synthase, encoded by ads-1. Synonyms: Alkyl-DHAP synthase, Alkyldihydroxyacetonephosphate synthase
proteins: Y50D7A.7
citations:
- Glycerol 3-phosphate + R total Coenzyme A → CoA + 1-acyl-sn-glycerol-3-phosphate in the mitochondrion. glycerol-3-phosphate O-acyltransferase, encoded by (acl-5) or (acl-4). Synonyms: alpha-glycerophosphate acyltransferase, 3-glycerophosphate acyltransferase, ACP:sn-glycerol-3-phosphate acyltransferase,                          glycerol 3-phosphate acyltransferase, glycerol phosphate acyltransferase
proteins: MONOMER909-362, MONOMER909-911
citations:
- Choline + O2 → Betaine aldehyde + Hydrogen peroxide in the mitochondrion. Choline oxidase, encoded by chdh-1. Synonyms: none
proteins: C34C6.4
citations:
- Betaine aldehyde + H2O + 2 H+ + FAD + O2 → Hydrogen peroxide + FADH2 + Glycine betaine in the mitochondrion. Betaine aldehyde oxidase, encoded by alh-9. Synonyms: none
proteins: F01F1.6
citations:
- H+ + L-serine → CO2 + Ethanolamine in the cytosol. RXN 5641 c, no gene assigned. Synonyms: none
citations:
- Ethanolamine + ATP → Ethanolamine phosphate + H+ + ADP in the cytosol. ethanolamine kinase (EC 2.7.1.82), encoded by ckc-1 or (cka-1 or cka-2 or ckb-1 or ckb-2 or ckb-3). Synonyms: ethanolamine kinase (phosphorylating), ethanolamine phosphokinase
proteins: T27A10.3
citations:
- Ethanolamine phosphate + H+ + CTP → Diphosphate + CDPethanolamine in the cytosol. ethanolamine-phosphate cytidylyltransferase (EC 2.7.7.14), encoded by (pcyt-2.1) or (pcyt-2.2). Synonyms: phosphorylethanolamine transferase, ET, CTP-phosphoethanolamine cytidylyltransferase, phosphoethanolamine                          cytidylyltransferase, ethanolamine phosphate cytidylyltransferase
proteins: Y37E3.11, MONOMER909-551
citations:
- R total Coenzyme A + 1-monoacylglycerol → CoA + 1,2-diacylglycerol in the mitochondrion. 2-acylglycerol O-acyltransferase, encoded by dgtr-1. Synonyms: acylglycerol palmitoyltransferase, monoglyceride acyltransferase, acyl coenzyme A-monoglyceride acyltransferase,                          monoacylglycerol acyltransferase
proteins: W01A11.2
citations:
- 1-monoacylglycerol + R total Coenzyme A → CoA + 1,2-diacylglycerol in the nucleus. 2-acylglycerol O-acyltransferase, encoded by dgtr-1. Synonyms: acylglycerol palmitoyltransferase, monoglyceride acyltransferase, acyl coenzyme A-monoglyceride acyltransferase,                          monoacylglycerol acyltransferase
proteins: W01A11.2
citations:
- ATP + 1,2-diacylglycerol ⇌ ADP + 1,2-diacyl-sn-glycerol-3-phosphate in the nucleus. Diacylglycerol kinase, encoded by (dgk-1) or (dgk-3) or (dgk-5). Synonyms: DGK, Diglyceride kinase
proteins: MONOMER909-948, F54G8.2, K06A1.6
citations:
- R total Coenzyme A + 1-monoacylglycerol → CoA + 1,2-diacylglycerol in the cytosol. 2-acylglycerol O-acyltransferase, encoded by (dgtr-1) or (K07B1.4). Synonyms: acylglycerol palmitoyltransferase, monoglyceride acyltransferase, acyl coenzyme A-monoglyceride acyltransferase,                          monoacylglycerol acyltransferase
proteins: W01A11.2, MONOMER909-1398
citations:

Genes: F52C9.3, pmt-2, dgk-1, dgk-3, dgk-5, ads-1, cept-1, dgk-2, acl-7, acl-5, acl-4, acl-6, unc-17, ace-1, ace-3, ace-2, ace-4, mboa-2, K07B1.4, acl-9, acl-8, mboa-3, acl-1, acl-2, cha-1, psd-1, F28A10.10, pcyt-1, pcyt-2.1, pcyt-2.2, plpp-1.1, cdgs-1, chdh-1, pgs-1, cka-1, cka-2, ckb-1, ckb-2, ckb-3, ckb-4, alh-9, dgtr-1, pssy-1, crls-1, ckc-1